One subsystem of AGORA2 Klebsiella pneumoniae UHKPC01, a genome-scale metabolic model of Klebsiella pneumoniae UHKPC01, version 2.01: 255 reactions and 115 genes.
Reactions are grouped by the subsystem they have in other AGORA2 strains.

reaction | equation | compartment | EC | gene rule | PMID
Demand for ATP, Cytosolic | ATP + H2O -> ADP + H+ + phosphate | cytoplasm | - | - | -
DNA replication | -> DNA replication | cytoplasm | - | (HK56_RS09015 or WP_004151531.1) and unknown gene and HK56_RS20600 and unknown gene and HK56_RS07065 and HK56_RS22005 and (WP_002917631.1 or HK56_RS14810) and unknown genes and HK56_RS06230 and (WP_002901763.1 or HK56_RS10775) and HK56_RS24820 and HK56_RS09000 and HK56_RS15015 and (WP_004152644.1 or HK56_RS21625 or HK56_RS22955 or HK56_RS09580 or WP_004152654.1) and unknown gene and (HK56_RS02330 or WP_002913012.1) and HK56_RS14980 and unknown genes and HK56_RS20065 and HK56_RS03905 and HK56_RS09005 | -
Protein biosynthesis | -> Protein biosynthesis | cytoplasm | - | HK56_RS02950 and HK56_RS06630 and HK56_RS19825 and HK56_RS06650 and HK56_RS06605 and unknown gene and HK56_RS26220 and HK56_RS13740 and HK56_RS03225 and HK56_RS14815 and HK56_RS06570 and HK56_RS06660 and HK56_RS26215 and HK56_RS18365 and HK56_RS17365 and HK56_RS20525 and HK56_RS06550 and HK56_RS05085 and HK56_RS06675 and HK56_RS18405 and HK56_RS06640 and HK56_RS01935 and HK56_RS17355 and (HK56_RS15745 or HK56_RS16450) and (HK56_RS11165 or HK56_RS26660) and (HK56_RS29550 or HK56_RS24905) and HK56_RS06625 and HK56_RS03125 and HK56_RS06595 and HK56_RS06600 and HK56_RS06655 and unknown gene and HK56_RS06665 and HK56_RS22560 and HK56_RS06610 and HK56_RS17370 and (HK56_RS06520 or WP_002919147.1) and HK56_RS22555 and HK56_RS07865 and HK56_RS00370 and HK56_RS17360 and HK56_RS16310 and HK56_RS06580 and HK56_RS16315 and HK56_RS03120 and HK56_RS03860 and HK56_RS13730 and HK56_RS20935 and HK56_RS06645 and HK56_RS06560 and HK56_RS22545 and HK56_RS06680 and HK56_RS00645 and HK56_RS05985 and (HK56_RS24910 or HK56_RS0127290) and HK56_RS06585 and HK56_RS06590 and unknown gene and HK56_RS01515 and HK56_RS24655 and HK56_RS06565 and HK56_RS20620 and HK56_RS08995 and HK56_RS00375 and HK56_RS26225 and HK56_RS20920 and HK56_RS02955 and HK56_RS06615 and HK56_RS17350 and HK56_RS06220 and HK56_RS10365 and HK56_RS06670 and HK56_RS00650 and HK56_RS06620 and HK56_RS07500 and unknown gene and HK56_RS06635 | -
RNA transcription | -> RNA transcription | cytoplasm | - | HK56_RS20925 and (HK56_RS03205 or WP_002918252.1) and unknown gene and HK56_RS19640 and unknown gene and HK56_RS26205 and (HK56_RS29460 or WP_004151535.1) and unknown gene and HK56_RS26210 and HK56_RS07735 and HK56_RS06555 and HK56_RS14890 and (HK56_RS14805 or WP_004144518.1) | -
Boundary reactions, cytoplasm, leaves the system: 2-(Hydroxymethyl)phenol; 4-Hydroxy-benzyl alcohol; 5-deoxyribose; 5-Methylthio-D-ribose; S-Adenosyl-4-methylthio-2-oxobutanoate; Hydroquinone; Sodium; Biotin; 5-Deoxyadenosine; KDO(2)-lipid IV(A) with laurate; [ThiS protein].
Boundary reactions, cytoplasm, both ways: 4,5-dihydroxy-2,3-pentanedione; Produced biomass; 5,6-Dimethylbenzimidazole; Sulfur; Thiocarboxy-[ThiS protein].
Boundary reactions, extracellular, both ways: (S)-propane-1,2-diol; Propane-1,3-diol; 1,5-Diaminopentane; 2-Demethylmenaquinone 8; 2-Hydroxyphenylacetate; (3,4-dihydroxyphenyl)acetate; L-dopa; 3-Hydroxyphenylacetate; 4-Aminobutanoate; (4-hydroxyphenyl)acetaldehyde; 5-Aminosalicylic Acid (Mesalamine); 5-Fluorouracil; 7-Aminoclonazepam; chenodeoxycholate; L-cysteate(1-); L-arabinitol; Acetate; N-Acetyl-5-Aminosalicylic Acid; Acetaldehyde; N-acetyl-D-glucosamine; N-Acetylisoniazid; (R)-Acetoin; Adenosine; Adenosylcobalamin; 2-Oxoglutarate; D-alanine; L-alanine; L-alanyl-L-aspartate; L-alanyl-L-glutamine; L-alanyl-L-glutamate; L-alanylglycine; L-alanyl-L-histidine; L-alanyl-L-leucine; L-alanyl-L-threonine; Allantoin; 7-Amino Nitrozepam; L-arabinose; Arabinotriose; Arbutin; L-arginine; arsenite; arsenate; L-aspartate; (R)-3-hydroxybutyrate; R R 2 3 Butanediol; butanesulfonate; benzoate; Benzamide; calcium(2+); Cob(I)alamin; Cob(II)alamin; Cadmium; cellobiose; L-cysteinylglycine; Chloramphenicol; Choline; Cholate; Citrate; Chloride; Carbon dioxide; Co2+; cytosine; Cu2+; Cytidine; Clonazepam; 2-deoxyadenosine; deoxycholic acid; Deoxycytidine; Gemcitabine; 2,2-Difluorodeoxyuridine; glycochenodeoxycholate; Deoxyguanosine; 2,3-dihydroxicinnamic acid; 3-(2,3-Dihydroxyphenyl)propanoate; Diacetyl; Deoxyinosine; Dimethyl sulfide; Dimethyl sulfoxide; Dopamine; 2-deoxy-D-ribose; Deoxyuridine; Ethanolamine; ethanesulfonate; Ethanol; formaldehyde; 5-Fluorocytosine; Fe2+; Fe3+; Ferrichrome; Formate; D-Fructose; L-Fucose 1-phosphate; L-fucose; Fumarate; D-Glucose 6-phosphate; D-Galactose; D-Galactarate; D-Galactonate; galactitol; D-Galacturonate; D-Glucosamine; glycocholate; D-glucose; D-gluconate; D-glucarate(2-); D-glucuronate; L-glutamine; L-glutamate; Glycine; Glycyl-L-asparagine; Glycyl-L-aspartate; glycine betaine; Glycerol; Glycerol 3-phosphate; Gly-Cys; Glycyl-L-glutamine; Glycyl-L-glutamate; Glycylleucine; Glycyl-L-methionine; Glycylphenylalanine; Glycylproline; Glycyl-L-tyrosine; Guanosine; proton; Hydrogen; Water; Hexadecanoate (n-C16:0); hexanesulfonate; Hg2+; L-histidine; Hypoxanthine; L-isoleucine; myo-inositol; Inosine; Isethionic acid; Isoniazid; potassium; Kestose (2 fru, 1 glc inulin-type fructo-oligosaccharide); Kestopentaose (4 fru, 1 glc inulin-type fructo-oligosaccharide); Kestotetraose (3 fru, 1 glc inulin-type fructo-oligosaccharide); D-lactate; L-lactate; Lactulose; Lactose; L-leucine; L-lysine; L-malate; Maltose; Maltohexaose; maltotriose.
Boundary reactions, extracellular, both ways: D-Mannose; D-Mannose 6-phosphate; mannotriose (beta-1,4); Melibiose; methanol; D-Methionine; L-methionine; L-methionyl-L-alanine; L-methionine-R-sulfoxide; L-Methionine Sulfoxide; magnesium; methylammonium; Mn2+; D-Mannitol; 3-(n-Morpholino)Propanesulfonic Acid; Menaquinone 8; methanesulfonate; Sodium; Nicotinate; Nicotinamide; Nitrosochloramphenicol; Ammonium; nickel; NMN; Nitrite; Nitrate; Nitrazepam, Benzalin, Neozepam; O2; octadecanoate (n-C18:0); Ornithine; oxalate(2-); Lead; p-Cresol; L-phenylalanine; Protoheme; hydrogenphosphate; Pimelate; (R)-Pantothenate; Diphosphate; Phenylpropanoate; L-proline; Putrescine; R406; R788 (Fostamatinib); Raffinose; D-ribose; Riboflavin; L-Rhamnose; Salicin; D-glucitol; selenate; selenite; D-serine; L-serine; Siroheme; sulfate; Spermidine; L-Sorbose; Stachyose; Succinate; Sucrose; sulfoacetate; Taurine; taurocholate; taurochenodeoxycholate; Taurodeoxycholic acid; Thiamin; L-threonine; Thymidine; trimethylamine; Trimethylamine N-oxide; Trehalose; L-tryptophan; thiosulfate(2-); tetradecanoate (n-C14:0); Tyramine; L-tyrosine; uracil; Urea; Uridine; L-valine; Xanthine; aldehydo-D-xylose; Xylooligosaccharide, xylotetraose; Zinc.

Subsystem: Exchange/demand reaction